423212.4 (emmamglass/PATHGENN): Phenylpropanoid biosynthesis
Organism: Legionella pneumophila 2300/99 Alcoy
4 reactions and 3 genes.
The model file names no subsystems; reactions are grouped by the subsystem or pathway that their identifiers have in BiGG, VMH, KEGG or MetaCyc, so a group may be only a fragment of its pathway.
The model names genes by KEGG entries, such as npu:Npun_R3683. These are probably homologs, not this organism's own genes.

- 5-Hydroxyferuloyl-CoA + S-Adenosyl-L-methionine <=> Sinapoyl-CoA + S-Adenosyl-homocysteine + H+ in the cytosol. S-Adenosyl-L-Methionine:Caffeoyl-Coa 3-O-Methyltransferase (EC 2.1.1.104), encoded by npu:Npun_R3683.
- beta-D-Glucosyl-2-coumarinate + H2O <=> 2-Coumarinate + beta-D-Glucose in the cytosol. Beta-D-Glucosyl-2-Coumarinate Glucohydrolase (EC 3.2.1.21), encoded by lxy:O159_27230.
- 4-Coumarate + H+ => 4-Vinylphenol + CO2 in the cytosol. phenylacrylic acid decarboxylase (EC 4.1.1.-), encoded by lpn:lpg2883.
- Caffeate + H+ => 3,4-Dihydroxystyrene + CO2 in the cytosol. rxn02415 (EC 4.1.1.-), encoded by lpn:lpg2883.